One subsystem of AGORA2 Erysipelotrichaceae nov ERR1022464, a genome-scale metabolic model of Erysipelotrichaceae nov ERR1022464, version 2.01: 13 reactions.

1. Chorismate pyruvate lyase, EC 4.1.3.40
   chorismate => 4-hydroxybenzoate + Pyruvate  (cytosol)
   MetaNetX MNXR1161

2. Hydroxybenzoate octaprenyltransferase, EC 2.5.1.39
   4-hydroxybenzoate + all-trans-Octaprenyl diphosphate => 3-Octaprenyl-4-hydroxybenzoate + Diphosphate  (cytosol)
   MetaNetX MNXR55621

3. Octaprenyl-hydroxybenzoate decarboxylase, EC 4.1.1.-
   3-Octaprenyl-4-hydroxybenzoate + proton => 2-Octaprenylphenol + Carbon dioxide  (cytosol)
   MetaNetX MNXR3978

4. 2-Octaprenylphenol hydroxylase (anaerobic)
   2-Octaprenylphenol + 2 ATP + 3 Water + Nicotinamide adenine dinucleotide => 2-Octaprenyl-6-hydroxyphenol + 2 ADP + 3 proton + Nicotinamide adenine dinucleotide - reduced + 2 hydrogenphosphate  (cytosol)
   MetaNetX MNXR3981

5. 2-octaprenyl-6-hydroxyphenol methylase, EC 2.1.1.222, 2.1.1.64
   2-Octaprenyl-6-hydroxyphenol + S-Adenosyl-L-methionine => 2-Octaprenyl-6-methoxyphenol + S-Adenosyl-L-homocysteine + proton  (cytosol)
   MetaNetX MNXR3953

6. 2-octaprenyl-6-methoxyphenol hydroxylase (anaerobic), EC 1.14.13.-
   2-Octaprenyl-6-methoxyphenol + 2 ATP + 3 Water + Nicotinamide adenine dinucleotide => 2-Octaprenyl-6-methoxy-1,4-benzoquinol + 2 ADP + 3 proton + Nicotinamide adenine dinucleotide - reduced + 2 hydrogenphosphate  (cytosol)

7. 2-Octaprenyl-6-methoxy-benzoquinol methylase, EC 2.1.1.201
   2-Octaprenyl-6-methoxy-1,4-benzoquinol + S-Adenosyl-L-methionine => 2-Octaprenyl-3-methyl-6-methoxy- 1,4-benzoquinol + S-Adenosyl-L-homocysteine + proton  (cytosol)
   MetaNetX MNXR69584

8. 2-Octaprenyl-3-methyl-6-methoxy-1,4-benzoquinol hydroxylase (anaerobic), EC 1.14.13.-
   2-Octaprenyl-3-methyl-6-methoxy- 1,4-benzoquinol + 2 ATP + 3 Water + Nicotinamide adenine dinucleotide => 2-Octaprenyl-3-methyl-5-hydroxy-6-methoxy-1,4-benzoquinol + 2 ADP + 3 proton + Nicotinamide adenine dinucleotide - reduced + 2 hydrogenphosphate  (cytosol)
   MetaNetX MNXR69587

9. 3-Dimethylubiquinonol 3-methyltransferase, EC 2.1.1.64
   2-Octaprenyl-3-methyl-5-hydroxy-6-methoxy-1,4-benzoquinol + S-Adenosyl-L-methionine => S-Adenosyl-L-homocysteine + proton + Ubiquinol-8  (cytosol)
   MetaNetX MNXR1632

10. S-adenosylmethione:2-demthylmenaquinone methyltransferase (menaquinone 7), reversed, EC 2.1.1.163
   S-Adenosyl-L-homocysteine + proton + Menaquinone 7 => 2-Demethylmenaquinone 7 + S-Adenosyl-L-methionine  (cytosol)
   MetaNetX MNXR81103

11. 1,4-dihydroxy-2-naphthoate polyprenyltransferase, EC 2.5.1.74
   2-Demethylmenaquinone 7 + Carbon dioxide + Nicotinamide adenine dinucleotide - reduced + Diphosphate => 1,4-Dihydroxy-2-naphthoate + all-trans-Heptaprenyl diphosphate + Nicotinamide adenine dinucleotide  (cytosol)
   MetaNetX MNXR79883

12. 1,4-dihydroxy-2-naphthoate octaprenyltransferase, EC 2.5.1.74
   1,4-Dihydroxy-2-naphthoate + proton + all-trans-Octaprenyl diphosphate => 2-Demethylmenaquinol 8 + Carbon dioxide + Diphosphate  (cytosol)
   MetaNetX MNXR55224

13. S-adenosylmethione:2-demthylmenaquinole methyltransferase (menaquinone 8), EC 2.1.1.163
   2-Demethylmenaquinol 8 + S-Adenosyl-L-methionine => S-Adenosyl-L-homocysteine + proton + Menaquinol 8  (cytosol)
   MetaNetX MNXR710

Subsystem: Ubiquinone and other terpenoid-quinone biosynthesis